Path2Models BMID000000142132: Arachidonic acid metabolism
Organism: Escherichia coli O78:H11 (strain H10407 / ETEC)
4 reactions and 3 genes.
The model assigns no subsystems; reactions are grouped by the KEGG pathway of their KEGG reaction, so a group may be only a fragment of its pathway. Arrows are two-way because the pipeline did not curate directions.

- 15(S)-HPETE(1-) + 2 glutathione ⇌ glutathione disulfide(2-) + H2O + 15(S)-HETE(1-) in the intracellular. Glutathione: 15-HPETE oxidoreductase (EC 1.11.1.9), encoded by ETEC_1743.
- 2 glutathione + 5(S)-HPTE ⇌ glutathione disulfide(2-) + H2O + 5-hydroxy-6E,8Z,11Z,14Z-icosatetraenoate in the intracellular. Glutathione: 5-HPETE oxidoreductase (EC 1.11.1.9), encoded by ETEC_1743.
- arachidonate + 1-acylglycerophosphocholine ⇌ a 1,2-diacyl-sn-glycero-3-phosphocholine + H2O in the intracellular. Phosphatidylcholine 2-acylhydrolase (EC 3.1.1.4), encoded by ETEC_4099.
- H(+) + an L-amino acid + leukotriene C4 ⇌ 5-L-glutamyl amino acid + leukotriene D4 in the intracellular. (5-Glutamyl)-peptide:amino-acid 5-glutamyltransferase (EC 2.3.2.2), encoded by ETEC_3693.

Genes: ETEC_1743, ETEC_4099, ETEC_3693